Pathway: Streptomycin biosynthesis - Escherichia coli O104:H4 2011C-3493 (EAEC)
KEGG pathway esl00521
Organism: Escherichia coli O104:H4 2011C-3493 (EAEC) (Prokaryotes > Bacteria > Enterobacteria > Escherichia)
Genes are placed on KEGG's reference pathway by orthology. The organism may not use every step.
Class: Metabolism > Biosynthesis of other secondary metabolites

dTDP-L-Rha biosynthesis, Glc-1P => dTDP-L-Rha (module M00793, partly present):
Step 1: D-Glucose 1-phosphate => dTDP-glucose. dTTP + D-Glucose 1-phosphate <=> Diphosphate + dTDP-glucose (R02328, EC 2.7.7.24). Catalysed by glucose-1-phosphate thymidylyltransferase: O3K_24920.
Step 2: dTDP-glucose => dTDP-4-oxo-6-deoxy-D-glucose. dTDP-glucose <=> dTDP-4-oxo-6-deoxy-D-glucose + H2O (R06513, EC 4.2.1.46). Catalysed by dTDP-glucose 4,6-dehydratase: O3K_24925.
Step 3: dTDP-4-oxo-6-deoxy-D-glucose => dTDP-4-dehydro-beta-L-rhamnose. Reaction R06514. No gene is listed for this step.
Step 4: dTDP-4-dehydro-beta-L-rhamnose => dTDP-L-rhamnose. Reaction R02777. No gene is listed for this step.

Further reactions:
- D-Glucose 1-phosphate <=> D-Glucose 6-phosphate (R08639, EC 5.4.2.2). Catalysed by phosphoglucomutase: O3K_18195.
- 1D-myo-Inositol 3-phosphate => myo-Inositol. 1D-myo-Inositol 3-phosphate + H2O <=> myo-Inositol + Orthophosphate (R01187, EC 3.1.3.25). Catalysed by myo-inositol-1(or 4)-monophosphatase: O3K_06750.
- D-Glucose => D-Glucose 6-phosphate. ATP + D-Glucose <=> ADP + D-Glucose 6-phosphate (R00299, EC 2.7.1.2). Catalysed by glucokinase: glk (O3K_07430).
